NAD metabolism in Listeria grayi DSM 20601
Subsystem of Listeria_grayi_DSM_20601 (opencobra/cobratoolbox), a genome-scale metabolic model of Listeria grayi DSM 20601. It holds 9 reactions and 8 genes.

1. NAD Kinase, EC 2.7.1.23
   ATP + NAD+ => ADP + H+ + NADP+  (cytosol)
   Genes: 525367.9.peg.294 or 525367.9.peg.979

2. NAD kinase (dTTP), EC 2.7.1.23
   dTTP + NAD+ => dTDP + H+ + NADP+  (cytosol)
   Genes: 525367.9.peg.294 or 525367.9.peg.979

3. Purine-Nucleoside Phosphorylase, EC 2.4.2, 2.4.2.1
   phosphate + N-Ribosylnicotinamide <=> H+ + Nicotinamide + alpha-D-Ribose 1-phosphate  (cytosol)
   Genes: 525367.9.peg.1039 or 525367.9.peg.1691

4. nicotinamidase, EC 3.5.1.19
   H2O + Nicotinamide => Nicotinate + Ammonium  (cytosol)
   Genes: 525367.9.peg.2145

5. NAPRTase, EC 2.4.2.11
   H+ + Nicotinate + 5-Phospho-alpha-D-ribose 1-diphosphate => Nicotinate D-ribonucleotide + Diphosphate  (cytosol)
   Genes: 525367.9.peg.94

6. Nicotinate-Nucleotide Adenylyltransferase, EC 2.7.7.1, 2.7.7.18
   ATP + H+ + Nicotinate D-ribonucleotide => Deamino-NAD+ + Diphosphate  (cytosol)
   Genes: 525367.9.peg.415

7. NAD synthase (nh3), EC 6.3.1.5, 6.3.5.1
   ATP + Deamino-NAD+ + Ammonium => AMP + H+ + NAD+ + Diphosphate  (cytosol)
   Genes: 525367.9.peg.95

8. NAD Synthase (Glutamine-Hydrolysing), EC 6.3.5.1
   ATP + Deamino-NAD+ + L-glutamine + H2O => AMP + L-glutamate(1-) + H+ + NAD+ + Diphosphate  (cytosol)

9. nucleotide phosphatase, EC 2.4.2.1
   H+ + Nicotinate + alpha-D-Ribose 1-phosphate <=> Nicotinate D-ribonucleoside + phosphate  (cytosol)
   Genes: 525367.9.peg.1039 or 525367.9.peg.1691

Genes: 525367.9.peg.294, 525367.9.peg.979, 525367.9.peg.95, 525367.9.peg.94, 525367.9.peg.2145, 525367.9.peg.415, 525367.9.peg.1039, 525367.9.peg.1691